A KEGG organism pathway
Organism: Urbifossiella limnaea (Prokaryotes > Bacteria > Planctomycetota > Urbifossiella)
The steps and any description are KEGG's general ones. This genome's genes are matched to them by orthology.
Only part of this genome's gene assignments is listed here. (part 2 of 2)

Further reactions:
Glycolate <=> Glyoxylate. Glycolate + Acceptor <=> Glyoxylate + Reduced acceptor (R00476, EC 1.1.99.14). Catalysed by glycolate dehydrogenase FAD-linked subunit: ETAA1_01120; glycolate dehydrogenase FAD-binding subunit: ETAA1_19940; glycolate dehydrogenase iron-sulfur subunit: lutA.
Glycolate <=> Glyoxylate. Glycolate + NAD+ <=> Glyoxylate + NADH + H+ (R00717, EC 1.1.1.26). Catalysed by glyoxylate reductase: tkrA, ghrB.
Pyruvate <=> Phosphoenolpyruvate. ATP + Pyruvate <=> ADP + Phosphoenolpyruvate (R00200, EC 2.7.1.40). Catalysed by pyruvate kinase: pyk (ETAA1_21380).
Pyruvate <=> Acetyl-CoA. Pyruvate + CoA + NAD+ <=> Acetyl-CoA + CO2 + NADH + H+ (R00209, EC 1.2.1.104). Catalysed by pyruvate dehydrogenase E1 component: aceE (ETAA1_05890); dihydrolipoyl dehydrogenase: lpdA (ETAA1_10220), lpd (ETAA1_49820); pyruvate dehydrogenase E2 component (dihydrolipoyllysine-residue acetyltransferase): odhB (ETAA1_05110), aceF (ETAA1_05880).
Pyruvate + Succinate semialdehyde <=> 2,4-Dihydroxyhept-2-enedioate. Succinate semialdehyde + Pyruvate <=> 2,4-Dihydroxyhept-2-enedioate (R01647, EC 4.1.2.52). Catalysed by 4-hydroxy-2-oxoheptanedioate aldolase: hpcH (ETAA1_59620).
Succinate semialdehyde <=> Succinate. Succinate semialdehyde + NAD+ + H2O <=> Succinate + NADH + H+ (R00713, EC 1.2.1.16). Catalysed by succinate-semialdehyde dehydrogenase / glutarate-semialdehyde dehydrogenase: gabD.
Succinate semialdehyde <=> Succinate. Succinate semialdehyde + NADP+ + H2O <=> Succinate + NADPH + H+ (R00714, EC 1.2.1.16, 1.2.1.79). Catalysed by succinate-semialdehyde dehydrogenase / glutarate-semialdehyde dehydrogenase: gabD.
L-Glutamate <=> L-Glutamine. 2 L-Glutamate + 2 Oxidized ferredoxin <=> L-Glutamine + 2-Oxoglutarate + 2 Reduced ferredoxin + 2 H+ (R00021, EC 1.4.7.1). Catalysed by glutamate synthase (ferredoxin): gltB (ETAA1_22910).
L-Glutamate <=> 2-Oxoglutarate. L-Glutamate + NAD+ + H2O <=> 2-Oxoglutarate + Ammonia + NADH + H+ (R00243, EC 1.4.1.3). Catalysed by glutamate dehydrogenase (NAD(P)+): gdhA.
2-Oxoglutarate <=> Succinyl-CoA. 2-Oxoglutarate + CoA + NAD+ <=> Succinyl-CoA + CO2 + NADH + H+ (R08549, EC 1.2.1.105). Catalysed by 2-oxoglutarate dehydrogenase E1 component: sucA (ETAA1_49800); dihydrolipoyl dehydrogenase: lpdA, lpd; 2-oxoglutarate dehydrogenase E2 component (dihydrolipoamide succinyltransferase): sucB (ETAA1_49810).
4-Aminobutanoate <=> Succinate semialdehyde. 4-Aminobutanoate + 2-Oxoglutarate <=> Succinate semialdehyde + L-Glutamate (R01648, EC 2.6.1.19). Catalysed by 4-aminobutyrate aminotransferase: davT_1 (ETAA1_24940); 4-aminobutyrate aminotransferase / (S)-3-amino-2-methylpropionate transaminase / 5-aminovalerate transaminase: davT_2.
L-Glutamate <=> L-Glutamyl-tRNA(Glu). tRNA(Glu) + L-Glutamate + ATP <=> L-Glutamyl-tRNA(Glu) + Diphosphate + AMP (R05578, EC 6.1.1.17). Catalysed by glutamyl-tRNA synthetase: gltX_1 (ETAA1_02540), gltX_2 (ETAA1_06860).
L-Glutamyl-tRNA(Glu) <=> (S)-4-Amino-5-oxopentanoate. L-Glutamyl-tRNA(Glu) + NADPH + H+ <=> (S)-4-Amino-5-oxopentanoate + tRNA(Glu) + NADP+ (R04109, EC 1.2.1.70). Catalysed by glutamyl-tRNA reductase: hemA (ETAA1_51570).
(S)-4-Amino-5-oxopentanoate <=> 5-Aminolevulinate. 5-Aminolevulinate <=> (S)-4-Amino-5-oxopentanoate (R02272, EC 5.4.3.8). Catalysed by glutamate-1-semialdehyde 2,1-aminomutase: hemL (ETAA1_35550), hemL1 (ETAA1_47510).
5-Aminolevulinate <=> Porphobilinogen. 2 5-Aminolevulinate <=> Porphobilinogen + 2 H2O (R00036, EC 4.2.1.24). Catalysed by porphobilinogen synthase: hemB (ETAA1_23570).
Porphobilinogen <=> Hydroxymethylbilane. 4 Porphobilinogen + H2O <=> Hydroxymethylbilane + 4 Ammonia (R00084, EC 2.5.1.61). Catalysed by hydroxymethylbilane synthase: hemC (ETAA1_07040).
Hydroxymethylbilane <=> Uroporphyrinogen III. Hydroxymethylbilane <=> Uroporphyrinogen III + H2O (R03165, EC 4.2.1.75). Catalysed by uroporphyrinogen III methyltransferase / synthase: nasF (ETAA1_43830).
Uroporphyrinogen III <=> Precorrin 2. 2 S-Adenosyl-L-methionine + Uroporphyrinogen III <=> 2 S-Adenosyl-L-homocysteine + Precorrin 2 (R03194, EC 2.1.1.107). Catalysed by uroporphyrin-III C-methyltransferase: sumT (ETAA1_40000); uroporphyrinogen III methyltransferase / synthase: nasF.
Isocitrate <=> 2-Oxoglutarate. Isocitrate + NAD+ <=> 2-Oxoglutarate + CO2 + NADH + H+ (R00709, EC 1.1.1.41). Catalysed by isocitrate dehydrogenase (NAD+): icd (ETAA1_22470), hicd (ETAA1_25680).
3-Phospho-D-glycerate <=> 3-Phosphonooxypyruvate. 3-Phospho-D-glycerate + NAD+ <=> 3-Phosphonooxypyruvate + NADH + H+ (R01513, EC 1.1.1.95). Catalysed by D-3-phosphoglycerate dehydrogenase / 2-oxoglutarate reductase: serA_1 (ETAA1_11830), serA_2 (ETAA1_54170).
D-Fructose 6-phosphate <=> D-Erythrose 4-phosphate. D-Fructose 6-phosphate + Orthophosphate <=> Acetyl phosphate + D-Erythrose 4-phosphate + H2O (R00761, EC 4.1.2.22). Catalysed by xylulose-5-phosphate/fructose-6-phosphate phosphoketolase: xpkA (ETAA1_39700).
D-Fructose 6-phosphate <=> D-Fructose 1,6-bisphosphate. Diphosphate + D-Fructose 6-phosphate <=> Orthophosphate + D-Fructose 1,6-bisphosphate (R00764, EC 2.7.1.90). Catalysed by ATP-dependent phosphofructokinase / diphosphate-dependent phosphofructokinase: pfp_1.
D-Ribose 5-phosphate <=> 5-Phospho-alpha-D-ribose 1-diphosphate. ATP + D-Ribose 5-phosphate <=> AMP + 5-Phospho-alpha-D-ribose 1-diphosphate (R01049, EC 2.7.6.1). Catalysed by ribose-phosphate pyrophosphokinase: prs (ETAA1_04120).
L-Serine <=> O-Acetyl-L-serine. L-Serine + Acetyl-CoA <=> O-Acetyl-L-serine + CoA (R00586, EC 2.3.1.30). Catalysed by serine O-acetyltransferase: cysE_1 (ETAA1_52840), cysE_2 (ETAA1_61770), cysE_3 (ETAA1_62010).
Hydrogen sulfide + O-Acetyl-L-serine <=> Acetate + L-Cysteine. O-Acetyl-L-serine + Hydrogen sulfide <=> L-Cysteine + Acetate (R00897, EC 2.5.1.47). Catalysed by cysteine synthase: cysK1 (ETAA1_19480).
L-Serine <=> 5,10-Methylenetetrahydromethanopterin. L-Serine + 5,6,7,8-Tetrahydromethanopterin <=> 5,10-Methylenetetrahydromethanopterin + Glycine + H2O (R09099, EC 2.1.2.1). Catalysed by glycine hydroxymethyltransferase: glyA.
5,10-Methylenetetrahydromethanopterin <=> 5,10-Methenyltetrahydromethanopterin. 5,10-Methylenetetrahydromethanopterin + NADP+ <=> 5,10-Methenyltetrahydromethanopterin + NADPH (R08059, EC 1.5.1.-). Catalysed by methylenetetrahydrofolate/methylenetetrahydromethanopterin dehydrogenase (NADP+): mtdA.
2-Phospho-D-glycerate <=> 3-Phospho-D-glycerate (R01518, EC 5.4.2.11, 5.4.2.12). Catalysed by 2,3-bisphosphoglycerate-dependent phosphoglycerate mutase: gpgP (ETAA1_35700); 2,3-bisphosphoglycerate-independent phosphoglycerate mutase: ETAA1_51210, ETAA1_62860.
alpha-D-Glucose 6-phosphate <=> beta-D-Fructose 6-phosphate (R02740, EC 5.3.1.9). Catalysed by glucose-6-phosphate isomerase: pgi_1, pgi_2.
Homogentisate <=> 4-Maleylacetoacetate. Homogentisate + Oxygen <=> 4-Maleylacetoacetate (R02519, EC 1.13.11.5). Catalysed by homogentisate 1,2-dioxygenase: hmgA (ETAA1_05230).
3,4-Dihydroxybenzoate <=> 3-Carboxy-cis,cis-muconate. 3,4-Dihydroxybenzoate + Oxygen <=> 3-Carboxy-cis,cis-muconate (R01631, EC 1.13.11.3). Catalysed by protocatechuate 3,4-dioxygenase, beta subunit: pcaH (ETAA1_00490).
Formylmethanofuran <=> Formate. Formylmethanofuran + H2O <=> Formate + Methanofuran (R08060, EC 1.2.7.12). Catalysed by formylmethanofuran dehydrogenase subunit A: fhcA_1, fhcA_2; formylmethanofuran dehydrogenase subunit B: fhcB; formylmethanofuran dehydrogenase subunit C: fhcC_1, fhcC_2; formylmethanofuran dehydrogenase subunit D: ETAA1_48420.
S-(Hydroxymethyl)glutathione <=> S-Formylglutathione. S-(Hydroxymethyl)glutathione + NAD+ <=> S-Formylglutathione + NADH + H+ (R06983, EC 1.1.1.284). Catalysed by S-(hydroxymethyl)glutathione dehydrogenase / alcohol dehydrogenase: xylB_1 (ETAA1_18250).
Formaldehyde <=> 5,10-Methylenetetrahydromethanopterin. 5,6,7,8-Tetrahydromethanopterin + Formaldehyde <=> 5,10-Methylenetetrahydromethanopterin + H2O (R08058, EC 4.2.1.147). Catalysed by 5,6,7,8-tetrahydromethanopterin hydro-lyase: fae_1 (ETAA1_04000), fae_2 (ETAA1_52360).
D-Gluconic acid <=> 6-Phospho-D-gluconate. ATP + D-Gluconic acid <=> ADP + 6-Phospho-D-gluconate (R01737, EC 2.7.1.12). Catalysed by gluconokinase: gntK (ETAA1_47980).
L-Aspartate 4-semialdehyde <=> (2S,4S)-4-Hydroxy-2,3,4,5-tetrahydrodipicolinate. L-Aspartate 4-semialdehyde + Pyruvate <=> (2S,4S)-4-Hydroxy-2,3,4,5-tetrahydrodipicolinate + H2O (R10147, EC 4.3.3.7). Catalysed by 4-hydroxy-tetrahydrodipicolinate synthase: araD (ETAA1_27800), dapA_1 (ETAA1_47190).
(2S,3S)-2-Acetamido-3-hydroxy-4-aminobutyrate <=> 4-Amino-L-allothreonine. (2S,3S)-2-Acetamido-3-hydroxy-4-aminobutyrate + H2O <=> 4-Amino-L-allothreonine + Acetate (R13639, EC 3.5.1.125). Catalysed by N2-acetyl-L-2,4-diaminobutanoate deacetylase: ETAA1_22410.
3-Hydroxypimeloyl-CoA <=> 3-Oxopimeloyl-CoA. 3-Hydroxypimeloyl-CoA + NAD+ <=> 3-Oxopimeloyl-CoA + NADH + H+ (R05305, EC 1.1.1.35). Catalysed by 3-hydroxyacyl-CoA dehydrogenase / enoyl-CoA hydratase / 3-hydroxybutyryl-CoA epimerase: fadJ_1.
Ammonia <=> L-Glutamine. ATP + L-Glutamate + Ammonia <=> ADP + Orthophosphate + L-Glutamine (R00253, EC 6.3.1.2). Catalysed by glutamine synthetase: glnA (ETAA1_23830), ETAA1_59790.
Acrylic acid <=> Propenoyl-CoA. Acetyl-CoA + Acrylic acid <=> Acetate + Propenoyl-CoA (R05509, EC 2.8.3.12). Catalysed by glutaconate CoA-transferase, subunit A: gctA (ETAA1_23880); glutaconate CoA-transferase, subunit B: catJ (ETAA1_62820).
Acrylic acid <=> Acrylamide. Acrylic acid + Ammonia <=> Acrylamide + H2O (R05551, EC 3.5.1.4). Catalysed by amidase: amdA (ETAA1_48060).
3'-Phosphoadenylyl sulfate <=> Adenylyl sulfate. 3'-Phosphoadenylyl sulfate + H2O <=> Adenylyl sulfate + Orthophosphate (R00508, EC 3.1.3.7). Catalysed by 3'(2'), 5'-bisphosphate nucleotidase: suhB_2 (ETAA1_35530); bifunctional oligoribonuclease and PAP phosphatase NrnA: ETAA1_10940.
Methanethiol <=> Dimethyl sulfide. S-Adenosyl-L-methionine + Methanethiol <=> S-Adenosyl-L-homocysteine + Dimethyl sulfide (R11546, EC 2.1.1.334). Catalysed by methanethiol S-methyltransferase: ETAA1_48510.
UDP-glucose <=> UDP-glucuronate. UDP-glucose + H2O + 2 NAD+ <=> UDP-glucuronate + 2 NADH + 2 H+ (R00286, EC 1.1.1.22). Catalysed by UDPglucose 6-dehydrogenase: tuaD (ETAA1_19700).
Ethanol <=> Acetaldehyde. Ethanol + NADP+ <=> Acetaldehyde + NADPH + H+ (R00746, EC 1.1.1.2). Catalysed by alcohol/geraniol dehydrogenase (NADP+): ahr (ETAA1_48770).
Ethanol <=> Acetaldehyde. Ethanol + NAD+ <=> Acetaldehyde + NADH + H+ (R00754, EC 1.1.1.1). Catalysed by S-(hydroxymethyl)glutathione dehydrogenase / alcohol dehydrogenase: xylB_1.
D-Glucose 1-phosphate <=> alpha-D-Glucose. D-Glucose 1-phosphate + H2O <=> alpha-D-Glucose + Orthophosphate (R00947, EC 3.1.3.10). Catalysed by glucose-1-phosphatase: yihX (ETAA1_24460).
alpha-D-Glucose <=> beta-D-Glucose (R01602, EC 5.1.3.3). Catalysed by aldose 1-epimerase: galM (ETAA1_18640), mro (ETAA1_41850).
beta-D-Glucose <=> D-Glucono-1,5-lactone. beta-D-Glucose + NAD+ <=> D-Glucono-1,5-lactone + NADH + H+ (R01520, EC 1.1.1.47). Catalysed by glucose 1-dehydrogenase: polS (ETAA1_34450).
D-Glucono-1,5-lactone <=> D-Gluconic acid. D-Glucono-1,5-lactone + H2O <=> D-Gluconic acid (R01519, EC 3.1.1.17). Catalysed by gluconolactonase: gnl_2 (ETAA1_11230), gnl_3 (ETAA1_12160), gnl_4 (ETAA1_12580), gnl_5 (ETAA1_12640), gnl_6 (ETAA1_54770).
beta-D-Glucose <=> D-Glucono-1,5-lactone. beta-D-Glucose + NADP+ <=> D-Glucono-1,5-lactone + NADPH + H+ (R01521, EC 1.1.1.47). Catalysed by glucose 1-dehydrogenase: polS.
beta-D-Glucose <=> beta-D-Glucose 6-phosphate. ATP + beta-D-Glucose <=> ADP + beta-D-Glucose 6-phosphate (R01600, EC 2.7.1.2). Catalysed by glucokinase: glcK_1 (ETAA1_02650), gmuE (ETAA1_34320), glcK_2 (ETAA1_34350).
beta-D-Glucose <=> beta-D-Glucose 6-phosphate. Polyphosphate + beta-D-Glucose <=> Polyphosphate + beta-D-Glucose 6-phosphate (R02187, EC 2.7.1.63). Catalysed by polyphosphate glucokinase: ETAA1_20520.
alpha-D-Glucose <=> alpha-D-Glucose 6-phosphate. ATP + alpha-D-Glucose <=> ADP + alpha-D-Glucose 6-phosphate (R01786, EC 2.7.1.2). Catalysed by glucokinase: glcK_1, gmuE, glcK_2.
alpha-D-Glucose <=> alpha-D-Glucose 6-phosphate. Polyphosphate + alpha-D-Glucose <=> Polyphosphate + alpha-D-Glucose 6-phosphate (R02189, EC 2.7.1.63). Catalysed by polyphosphate glucokinase: ETAA1_20520.
D-Glucose 1-phosphate <=> alpha-D-Glucose 6-phosphate (R00959, EC 5.4.2.2). Catalysed by phosphoglucomutase: pgcA (ETAA1_47210).
myo-Inositol <=> 2,4,6/3,5-Pentahydroxycyclohexanone. myo-Inositol + NAD+ <=> 2,4,6/3,5-Pentahydroxycyclohexanone + NADH + H+ (R01183, EC 1.1.1.18). Catalysed by myo-inositol 2-dehydrogenase / D-chiro-inositol 1-dehydrogenase: idhA_1 (ETAA1_24510), iolG_4 (ETAA1_24530).
Pyridoxamine <=> Pyridoxal. Pyridoxamine + H2O + Oxygen <=> Pyridoxal + Ammonia + Hydrogen peroxide (R01710, EC 1.4.3.5). Catalysed by pyridoxamine 5'-phosphate oxidase: pdxH (ETAA1_27530).
Pyridoxine <=> Pyridoxal. Pyridoxine + Oxygen <=> Pyridoxal + Hydrogen peroxide (R01711, EC 1.4.3.5). Catalysed by pyridoxamine 5'-phosphate oxidase: pdxH.
O-Phospho-L-homoserine <=> L-Threonine. O-Phospho-L-homoserine + H2O <=> L-Threonine + Orthophosphate (R01466, EC 4.2.3.1). Catalysed by threonine synthase: thrC_1 (ETAA1_05500), thrC_2 (ETAA1_15140), thrC_3 (ETAA1_49660).
L-Homoserine <=> L-Aspartate 4-semialdehyde. L-Homoserine + NAD+ <=> L-Aspartate 4-semialdehyde + NADH + H+ (R01773, EC 1.1.1.3). Catalysed by homoserine dehydrogenase: hom (ETAA1_34670).
L-Homoserine <=> L-Aspartate 4-semialdehyde. L-Homoserine + NADP+ <=> L-Aspartate 4-semialdehyde + NADPH + H+ (R01775, EC 1.1.1.3). Catalysed by homoserine dehydrogenase: hom.
(S)-Lactate <=> Pyruvate. (S)-Lactate + NAD+ <=> Pyruvate + NADH + H+ (R00703, EC 1.1.1.27). Catalysed by L-lactate dehydrogenase: ldh (ETAA1_39720).
2-Dehydro-3-deoxy-L-rhamnonate <=> 2,4-Diketo-3-deoxy-L-fuconate. 2-Dehydro-3-deoxy-L-rhamnonate + NAD+ <=> 2,4-Diketo-3-deoxy-L-fuconate + NADH + H+ (R11339, EC 1.1.1.401). Catalysed by 2-dehydro-3-deoxy-L-rhamnonate dehydrogenase (NAD+): fabG_5 (ETAA1_18450).
epsilon-Caprolactone <=> 6-Hydroxyhexanoic acid. epsilon-Caprolactone + H2O <=> 6-Hydroxyhexanoic acid (R03751, EC 3.1.1.17). Catalysed by gluconolactonase: gnl_2, gnl_3, gnl_4, gnl_5, gnl_6.
LL-2,6-Diaminoheptanedioate <=> meso-2,6-Diaminoheptanedioate (R02735, EC 5.1.1.7). Catalysed by diaminopimelate epimerase: dapF (ETAA1_23670).
meso-2,6-Diaminoheptanedioate <=> L-Lysine. meso-2,6-Diaminoheptanedioate <=> L-Lysine + CO2 (R00451, EC 4.1.1.20). Catalysed by diaminopimelate decarboxylase: lysA (ETAA1_42650).
D-Allose 6-phosphate <=> D-Allulose 6-phosphate (R09030, EC 5.3.1.6). Catalysed by ribose 5-phosphate isomerase B: rpiB.
Geraniol <=> Geranial. Geraniol + NADP+ <=> Geranial + NADPH + H+ (R03581, EC 1.1.1.183). Catalysed by alcohol/geraniol dehydrogenase (NADP+): ahr.
(2E)-5-Methylhexa-2,4-dienoyl-CoA <=> 3-Hydroxy-5-methylhex-4-enoyl-CoA. (2E)-5-Methylhexa-2,4-dienoyl-CoA + H2O <=> 3-Hydroxy-5-methylhex-4-enoyl-CoA (R08093, EC 4.2.1.17). Catalysed by 3-hydroxyacyl-CoA dehydrogenase / enoyl-CoA hydratase / 3-hydroxybutyryl-CoA epimerase: fadJ_1.
3-Hydroxy-5-methylhex-4-enoyl-CoA <=> 5-Methyl-3-oxo-4-hexenoyl-CoA. 3-Hydroxy-5-methylhex-4-enoyl-CoA + NAD+ <=> 5-Methyl-3-oxo-4-hexenoyl-CoA + NADH + H+ (R08094, EC 1.1.1.35). Catalysed by 3-hydroxyacyl-CoA dehydrogenase / enoyl-CoA hydratase / 3-hydroxybutyryl-CoA epimerase: fadJ_1.
4-Hydroxyphenylglyoxylate <=> 4-Hydroxybenzaldehyde. 4-Hydroxyphenylglyoxylate <=> 4-Hydroxybenzaldehyde + CO2 (R02672, EC 4.1.1.7). Catalysed by benzoylformate decarboxylase: mdlC (ETAA1_18760).
2,3,4,5-Tetrahydrodipicolinate <=> (2S,4S)-4-Hydroxy-2,3,4,5-tetrahydrodipicolinate. 2,3,4,5-Tetrahydrodipicolinate + NAD+ + H2O <=> (2S,4S)-4-Hydroxy-2,3,4,5-tetrahydrodipicolinate + NADH + H+ (R04198, EC 1.17.1.8). Catalysed by 4-hydroxy-tetrahydrodipicolinate reductase: dapB (ETAA1_51220).
2,3,4,5-Tetrahydrodipicolinate <=> (2S,4S)-4-Hydroxy-2,3,4,5-tetrahydrodipicolinate. 2,3,4,5-Tetrahydrodipicolinate + NADP+ + H2O <=> (2S,4S)-4-Hydroxy-2,3,4,5-tetrahydrodipicolinate + NADPH + H+ (R04199, EC 1.17.1.8). Catalysed by 4-hydroxy-tetrahydrodipicolinate reductase: dapB.
Protoanemonin <=> cis-Acetylacrylate. Protoanemonin + H2O <=> cis-Acetylacrylate (R05510, EC 3.1.1.45). Catalysed by carboxymethylenebutenolidase: clcD_2 (ETAA1_31860).
N-Succinyl-LL-2,6-diaminoheptanedioate <=> N-Succinyl-2-L-amino-6-oxoheptanedioate. N-Succinyl-LL-2,6-diaminoheptanedioate + 2-Oxoglutarate <=> N-Succinyl-2-L-amino-6-oxoheptanedioate + L-Glutamate (R04475, EC 2.6.1.17). Catalysed by acetylornithine/N-succinyldiaminopimelate aminotransferase: argD_1 (ETAA1_26360).
cis-4-Carboxymethylenebut-2-en-4-olide <=> 2-Maleylacetate. cis-4-Carboxymethylenebut-2-en-4-olide + H2O <=> 2-Maleylacetate (R03893, EC 3.1.1.45). Catalysed by carboxymethylenebutenolidase: clcD_2.
Chloroacetaldehyde <=> Chloroacetic acid. Chloroacetaldehyde + NAD+ + H2O <=> Chloroacetic acid + NADH + H+ (R05286, EC 1.2.1.3). Catalysed by aldehyde dehydrogenase (NAD+): aldHT, betB.
trans-3-Chloro-2-propene-1-ol <=> trans-3-Chloroallyl aldehyde. trans-3-Chloro-2-propene-1-ol + NAD+ <=> trans-3-Chloroallyl aldehyde + NADH + H+ (R05233, EC 1.1.1.1). Catalysed by S-(hydroxymethyl)glutathione dehydrogenase / alcohol dehydrogenase: xylB_1.
trans-3-Chloroallyl aldehyde <=> trans-3-Chloroacrylic acid. trans-3-Chloroallyl aldehyde + H2O <=> trans-3-Chloroacrylic acid + 2 H+ (R05237, EC 1.2.1.3). Catalysed by aldehyde dehydrogenase (NAD+): aldHT, betB.
cis-3-Chloro-2-propene-1-ol <=> cis-3-Chloroallyl aldehyde. cis-3-Chloro-2-propene-1-ol + NAD+ <=> cis-3-Chloroallyl aldehyde + NADH + H+ (R05234, EC 1.1.1.1). Catalysed by S-(hydroxymethyl)glutathione dehydrogenase / alcohol dehydrogenase: xylB_1.
cis-3-Chloroallyl aldehyde <=> cis-3-Chloroacrylic acid. cis-3-Chloroallyl aldehyde + H2O <=> cis-3-Chloroacrylic acid + 2 H+ (R05238, EC 1.2.1.3). Catalysed by aldehyde dehydrogenase (NAD+): aldHT, betB.
cis-2-Chloro-4-carboxymethylenebut-2-en-1,4-olide <=> 2-Chloromaleylacetate. cis-2-Chloro-4-carboxymethylenebut-2-en-1,4-olide + H2O <=> 2-Chloromaleylacetate (R05511, EC 3.1.1.45). Catalysed by carboxymethylenebutenolidase: clcD_2.
trans-4-Carboxymethylenebut-2-en-4-olide <=> 2-Maleylacetate. trans-4-Carboxymethylenebut-2-en-4-olide + H2O <=> 2-Maleylacetate (R06838, EC 3.1.1.45). Catalysed by carboxymethylenebutenolidase: clcD_2.
D-Mannonate <=> 2-Dehydro-3-deoxy-D-gluconate. D-Mannonate <=> 2-Dehydro-3-deoxy-D-gluconate + H2O (R05606, EC 4.2.1.8). Catalysed by mannonate dehydratase: uxuA (ETAA1_11240).
2,5-Dichloro-carboxymethylenebut-2-en-4-olide <=> 2,5-Dichloro-4-oxohex-2-enedioate. 2,5-Dichloro-carboxymethylenebut-2-en-4-olide + H2O <=> 2,5-Dichloro-4-oxohex-2-enedioate (R06835, EC 3.1.1.45). Catalysed by carboxymethylenebutenolidase: clcD_2.
1-Hydroxymethylnaphthalene <=> 1-Naphthaldehyde. 1-Hydroxymethylnaphthalene + NAD+ <=> 1-Naphthaldehyde + NADH + H+ (R06917, EC 1.1.1.1). Catalysed by S-(hydroxymethyl)glutathione dehydrogenase / alcohol dehydrogenase: xylB_1.
(2-Naphthyl)methanol <=> 2-Naphthaldehyde. (2-Naphthyl)methanol + NAD+ <=> 2-Naphthaldehyde + NADH + H+ (R06927, EC 1.1.1.1). Catalysed by S-(hydroxymethyl)glutathione dehydrogenase / alcohol dehydrogenase: xylB_1.
2-Phenylacetamide <=> Phenylacetic acid. 2-Phenylacetamide + H2O <=> Phenylacetic acid + Ammonia (R02540, EC 3.5.1.4). Catalysed by amidase: amdA.
alpha-Oxo-benzeneacetic acid <=> Benzaldehyde. alpha-Oxo-benzeneacetic acid <=> Benzaldehyde + CO2 (R01764, EC 4.1.1.7). Catalysed by benzoylformate decarboxylase: mdlC.
Benzamide <=> Benzoate. Benzamide + H2O <=> Benzoate + Ammonia (R05590, EC 3.5.1.4). Catalysed by amidase: amdA.
2,4-Diamino-6-nitrotoluene <=> 2,4-Diamino-6-hydroxylaminotoluene (R08034, EC 1.2.7.1). Catalysed by pyruvate ferredoxin oxidoreductase beta subunit: porB.
Nerol <=> cis-Citral. Nerol + NADP+ <=> cis-Citral + NADPH + H+ (R08083, EC 1.1.1.183). Catalysed by alcohol/geraniol dehydrogenase (NADP+): ahr.
5-Fluoromuconolactone <=> 2-Maleylacetate. 5-Fluoromuconolactone + H2O <=> 2-Maleylacetate + Hydrofluoric acid (R08120, EC 3.1.1.45). Catalysed by carboxymethylenebutenolidase: clcD_2.
4-Fluoromuconolactone <=> 2-Maleylacetate. 4-Fluoromuconolactone + H2O <=> 2-Maleylacetate + Hydrofluoric acid (R08121, EC 3.1.1.45). Catalysed by carboxymethylenebutenolidase: clcD_2.
2,3,5-Trichlorodienelactone <=> 2,3,5-Trichloromaleylacetate. 2,3,5-Trichlorodienelactone + H2O <=> 2,3,5-Trichloromaleylacetate (R09136, EC 3.1.1.45). Catalysed by carboxymethylenebutenolidase: clcD_2.
3-Chloro-2-methyldienelactone <=> 3-Chloro-2-methylmaleylacetate. 3-Chloro-2-methyldienelactone + H2O <=> 3-Chloro-2-methylmaleylacetate (R09220, EC 3.1.1.45). Catalysed by carboxymethylenebutenolidase: clcD_2.
2-Chloro-5-methyl-cis-dienelactone <=> 2-Chloro-5-methylmaleylacetate. 2-Chloro-5-methyl-cis-dienelactone + H2O <=> 2-Chloro-5-methylmaleylacetate (R09222, EC 3.1.1.45). Catalysed by carboxymethylenebutenolidase: clcD_2.
1D-chiro-Inositol <=> 1-Keto-D-chiro-inositol. 1D-chiro-Inositol + NAD+ <=> 1-Keto-D-chiro-inositol + NADH + H+ (R09951, EC 1.1.1.369). Catalysed by myo-inositol 2-dehydrogenase / D-chiro-inositol 1-dehydrogenase: idhA_1, iolG_4.
1-Keto-D-chiro-inositol <=> 2,4,6/3,5-Pentahydroxycyclohexanone (R09952, EC 5.3.99.11). Catalysed by 2-keto-myo-inositol isomerase: iolI_1 (ETAA1_14240), iolI_2 (ETAA1_35930).

Other genes on the map:
fdx (ETAA1_62900): ferredoxin, 2Fe-2S [K04755]
ssuD (ETAA1_01550): dimethylsulfone monooxygenase [K17228; EC 1.14.14.35]

The pathway described above: Microbial metabolism in diverse environments - Urbifossiella limnaea
KEGG pathway uli01120

Modules complete in this genome:
Pentose phosphate pathway (Pentose phosphate cycle) (M00004)
Pentose phosphate pathway, oxidative phase, glucose-6P => ribulose-5P (M00006)
Pentose phosphate pathway, non-oxidative phase, fructose-6P => ribose-5P (M00007)
Assimilatory sulfate reduction, sulfate => H2S (M00176)
Assimilatory nitrate reduction, nitrate => ammonia (M00531)
CAM (Crassulacean acid metabolism), dark (M00168)
Methylcitrate cycle (M00982)
